# Cardiolipin Biosynthesis CL(14:0/22:5(7Z,10Z,13Z,16Z,19Z)/20:5(5Z,8Z,11Z,14Z,17Z)/18:4(6Z,9Z,12Z,15Z)) (SMP0221282, PW222975)

Organism: Homo sapiens
Category: Metabolite Pathway / Metabolic

## Description
Cardiolipin (CL) is an important component of the inner mitochondrial membrane where it constitutes about 20% of the total lipid composition. It is essential for the optimal function of numerous enzymes that are involved in mitochondrial energy metabolism (Wikipedia). Cardiolipin biosynthesis occurs mainly in the mitochondria, but there also exists an alternative synthesis route for CDP-diacylglycerol that takes place in the endoplasmic reticulum. This second route may supplement this pathway. All membrane-localized enzymes are coloured dark green in the image. First, dihydroxyacetone phosphate (or glycerone phosphate) from glycolysis is used by the cytosolic enzyme glycerol-3-phosphate dehydrogenase [NAD(+)] to synthesize sn-glycerol 3-phosphate. Second, the mitochondrial outer membrane enzyme glycerol-3-phosphate acyltransferase esterifies an acyl-group to the sn-1 position of sn-glycerol 3-phosphate to form 1-acyl-sn-glycerol 3-phosphate (lysophosphatidic acid or LPA). Third, the enzyme 1-acyl-sn-glycerol-3-phosphate acyltransferase converts LPA into phosphatidic acid (PA or 1,2-diacyl-sn-glycerol 3-phosphate) by esterifying an acyl-group to the sn-2 position of the glycerol backbone. PA is then transferred to the inner mitochondrial membrane to continue cardiolipin synthesis. Fourth, magnesium-dependent phosphatidate cytidylyltransferase catalyzes the conversion of PA into CDP-diacylglycerol. Fifth, CDP-diacylglycerol--glycerol-3-phosphate 3-phosphatidyltransferase synthesizes phosphatidylglycerophosphate (PGP). Sixth, phosphatidylglycerophosphatase and protein-tyrosine phosphatase dephosphorylates PGP to form phosphatidylglycerol (PG). Last, cardiolipin synthase catalyzes the synthesis of cardiolipin by transferring a phosphatidyl group from a second CDP-diacylglycerol to PG. It requires a divalent metal cation cofactor.

## Reactions among these elements
1. Dihydroxyacetone phosphate + NADH => Glycerol 3-phosphate + NAD; enzyme: Glycerol-3-phosphate dehydrogenase [NAD(+)], cytoplasmic (GPD1)
2. CDP-DG(14:0/18:1(9Z)) + Glycerol 3-phosphate => PGP(14:0/18:1(9Z)) + Cytidine monophosphate; enzyme: CDP-diacylglycerol--glycerol-3-phosphate 3-phosphatidyltransferase, mitochondrial
3. Tetradecanoyl-CoA  + Glycerol 3-phosphate => Coenzyme A + LysoPA(14:0/0:0); enzyme: Glycerol-3-phosphate acyltransferase (GPAM), glycerol-3-phosphate acyltransferase
4. LysoPA(14:0/0:0) + Oleoyl-CoA => Coenzyme A + PA(14:0/18:1(9Z)); enzyme: 1-Acyl-sn-glycerol-3-phosphate acyltransferase epsilon

## Proteins
Glycerol-3-phosphate dehydrogenase [NAD(+)], cytoplasmic (GPD1, P21695); 1-Acyl-sn-glycerol-3-phosphate acyltransferase epsilon (AGPAT5, Q9NUQ2); Phosphatidate cytidylyltransferase 2 (CDS2, O95674); CDP-diacylglycerol--glycerol-3-phosphate 3-phosphatidyltransferase, mitochondrial (PGS1, Q32NB8); Phosphatidylglycerophosphatase and protein-tyrosine phosphatase 1 (PTPMT1, Q8WUK0); Cardiolipin synthase (CRLS1, Q9UJA2); Glycerol-3-phosphate acyltransferase

## Genes in the diagram
GPAM

## Metabolites
CDP-DG(14:0/18:1(9Z)); Coenzyme A; Cytidine monophosphate; Cytidine triphosphate; Dihydroxyacetone phosphate; Glycerol 3-phosphate; Hydrogen Ion; LysoPA(14:0/0:0); NAD; NADH; Oleoyl-CoA; PA(14:0/18:1(9Z)); PG(16:0/16:0); PGP(14:0/18:1(9Z)); Phosphate; Pyrophosphate; Tetradecanoyl-CoA ; Water

## References
PMID 16678169, PMID 21173190, PMID 22409430, PMID 18238778, PMID 16460752, PMID 24549054, PMID 7772607, PMID 14702039, PMID 17974005